Cardiolipin Biosynthesis CL(a-13:0/i-16:0/i-14:0/a-15:0) (SMP0046690, PW047596)

Organism: Homo sapiens
Category: Disease

Summary:
Cardiolipin (CL) is an important component of the inner mitochondrial membrane where it constitutes about 20% of the total lipid composition. It is essential for the optimal function of numerous enzymes that are involved in mitochondrial energy metabolism. (Wikipedia) Cardiolipin biosynthesis occurs mainly in the mitochondria, but there also exists an alternative synthesis route for CDP-diacylglycerol that takes place in the endoplasmic reticulum. This second route may supplement this pathway. All membrane-localized enzymes are coloured dark green in the image. First, dihydroxyacetone phosphate (or glycerone phosphate) from glycolysis is used by the cytosolic enzyme glycerol-3-phosphate dehydrogenase [NAD(+)] to synthesize sn-glycerol 3-phosphate. Second, the mitochondrial outer membrane enzyme glycerol-3-phosphate acyltransferase esterifies an acyl-group to the sn-1 position of sn-glycerol 3-phosphate to form 1-acyl-sn-glycerol 3-phosphate (lysophosphatidic acid or LPA). Third, the enzyme 1-acyl-sn-glycerol-3-phosphate acyltransferase converts LPA into phosphatidic acid (PA or 1,2-diacyl-sn-glycerol 3-phosphate) by esterifying an acyl-group to the sn-2 position of the glycerol backbone. PA is then transferred to the inner mitochondrial membrane to continue cardiolipin synthesis. Fourth, magnesium-dependent phosphatidate cytidylyltransferase catalyzes the conversion of PA into CDP-diacylglycerol. Fifth, CDP-diacylglycerol--glycerol-3-phosphate 3-phosphatidyltransferase synthesizes phosphatidylglycerophosphate (PGP). Sixth, phosphatidylglycerophosphatase and protein-tyrosine phosphatase dephosphorylates PGP to form phosphatidylglycerol (PG). Last, cardiolipin synthase catalyzes the synthesis of cardiolipin by transferring a phosphatidyl group from a second CDP-diacylglycerol to PG. It requires a divalent metal cation cofactor. Newly synthesized cardiolipins undergo remodeling, a process carried out by the enzyme tafazzin. A mutated tafazzin gene disrupts this post-synthetic remodeling and causes Barth syndrome (BTHS), an X-linked human disease (PMID: 16973164). BTHS patients seem to lack acyl specificity and consequently, many potential cardiolipin species can exist (PMID: 16226238).

Reactions and transport:
1. NADH + Dihydroxyacetone phosphate + Hydrogen Ion => NAD + Glycerol 3-phosphate; catalysed by Glycerol-3-phosphate dehydrogenase [NAD(+)], cytoplasmic (GPD1)
2. Anteisotridecanoyl-CoA + Glycerol 3-phosphate => Coenzyme A + LPA(a-13:0/0:0); catalysed by Glycerol-3-phosphate acyltransferase 1, mitochondrial (GPAM)
3. Isohexadecanoyl-CoA + LPA(a-13:0/0:0) => Coenzyme A + PA(a-13:0/i-16:0); catalysed by 1-acyl-sn-glycerol-3-phosphate acyltransferase epsilon (AGPAT5)
4. Cytidine triphosphate + PA(a-13:0/i-16:0) => CDP-DG(a-13:0/i-16:0) + Pyrophosphate; catalysed by Phosphatidate cytidylyltransferase 2 (CDS2); EC 2.7.7.41
5. CDP-DG(a-13:0/i-16:0) + Glycerol 3-phosphate => Cytidine monophosphate + PGP(a-13:0/i-16:0); catalysed by CDP-diacylglycerol--glycerol-3-phosphate 3-phosphatidyltransferase, mitochondrial (PGS1); EC 2.7.8.5
6. Water + PGP(a-13:0/i-16:0) => Phosphate + PG(a-13:0/i-16:0); catalysed by Phosphatidylglycerophosphatase and protein-tyrosine phosphatase 1 (PTPMT1)
7. CDP-DG(i-14:0/a-15:0) + PG(a-13:0/i-16:0) => Cytidine monophosphate + CL(a-13:0/i-16:0/i-14:0/a-15:0); catalysed by Cardiolipin synthase (CRLS1)

Linked pathways:
Glycolysis via Dihydroxyacetone phosphate

Proteins:
Phosphatidate cytidylyltransferase 2 (CDS2, O95674); Cardiolipin synthase (CRLS1, Q9UJA2); CDP-diacylglycerol--glycerol-3-phosphate 3-phosphatidyltransferase, mitochondrial (PGS1, Q32NB8); Glycerol-3-phosphate acyltransferase 1, mitochondrial (GPAM, Q9HCL2); Glycerol-3-phosphate dehydrogenase [NAD(+)], cytoplasmic (GPD1, P21695); Phosphatidylglycerophosphatase and protein-tyrosine phosphatase 1 (PTPMT1, Q8WUK0); 1-acyl-sn-glycerol-3-phosphate acyltransferase epsilon (AGPAT5, Q9NUQ2)

Metabolites:
Anteisotridecanoyl-CoA; CDP-DG(a-13:0/i-16:0); CDP-DG(i-14:0/a-15:0); CL(a-13:0/i-16:0/i-14:0/a-15:0); Coenzyme A; Cytidine monophosphate; Cytidine triphosphate; Dihydroxyacetone phosphate; Glycerol 3-phosphate; Hydrogen Ion; Isohexadecanoyl-CoA; LPA(a-13:0/0:0); NAD; NADH; PA(a-13:0/i-16:0); PG(a-13:0/i-16:0); PGP(a-13:0/i-16:0); Phosphate; Pyrophosphate; Water

References:
PMID 16678169, PMID 21173190, PMID 22409430, PMID 18238778, PMID 16460752, PMID 24549054, PMID 7772607, PMID 14702039, PMID 17974005